Cardiolipin Biosynthesis CL(10:0/14:0/22:1(11Z)/26:1(9Z)) (SMP0003447, PW004245)

Organism: Saccharomyces cerevisiae
Category: Metabolite Pathway / Metabolic

Description:
The biosynthesis of cardiolipin (CL) begins in the endoplasmic reticulum. Glycerone phosphate interacts with an NADPH resulting in the release of NADP and glycerol 3-phosphate. Glycerol 3-phosphate reacts with glycerol-3-phosphate O-acyltransferase resulting in the release of 1-acyl-sn-glycerol 3-phosphate (lysophosphatidic acid or LysoPA). The resulting compound reacts with an acyl-CoA via lysophosphatidate acyltransferase, resulting in the release of a phosphatidic acid (PA or 1,2-diacyl-sn-glycerol 3-phosphate). Phosphatidic acid is transported to the mitochondrial outer membrane. Once in, it gets transported into the mitochondrial inner membrane. The phosphatidic acid reacts with cytidine triphosphate through a phosphatidate cytidyltransferase resulting in the release of a CDP-diacylglycerol (CDP-DG). The resulting compound reacts with a glycerol 3-phosphate through a CDP-diacylglycerol-glycerol-3-phosphate 3-phosphatidyltransferase resulting in the release of cytidine monophosphate and phosphatidylglycerophosphate (PGP). PGP reacts with phosphatidylglycerophosphatase GEP4 resulting in the release of phosphatidylglycerol (PG). PG reacts with a CDP-DG through a cardiolipin synthase resulting in the release of CL and cytidine monophosphate. Cardiolipin remodelling begins with the removal of an acyl chain to form 1-monolysocardiolipin (1-MLCL) via the lipase Cld1p. This is followed by the enzyme Taz1p transferring an acyl chain from a phospholipid (e.g. phosphatidylcholine) to reform cardiolipin.

Steps:
1. Hydrogen Ion + Glycerone phosphate + NADPH => NADP + Glycerol 3-phosphate
2. (2E)-Hexadecenoyl-CoA + Glycerol 3-phosphate => Coenzyme A + 1-palmitoylglycerol 3-phosphate; enzyme: Glycerol-3-phosphate O-acyltransferase (GPT2, SCT1)
3. Palmityl-CoA + 1-palmitoylglycerol 3-phosphate => Coenzyme A + PA(10:0/14:0); enzyme: oleoyl-CoA: lysophosphatidate acyltransferase (LOA1, ALE1, TGL4, SLC1, TGL5)
4. Transport: PA(10:0/14:0) [Mitochondrial Outer Membrane] => PA(10:0/14:0) [Inner Membrane]; transporter: Ups1/Mdm35p heterodimer (UPS1, MDM35)
5. Transport: PA(10:0/14:0) [Endoplasmic Reticulum] => PA(10:0/14:0) [Mitochondrial Outer Membrane]; transporter: ERMES COMPLEX (MMM1, MDM12, MDM10, MDM34)
6. PA(10:0/14:0) + Cytidine triphosphate + Hydrogen Ion => CDP-DG(10:0/14:0) + Pyrophosphate; enzyme: Phosphatidate cytidylyltransferase (CDS1, TAM41); EC 2.7.7.41
7. CDP-DG(10:0/14:0) + Glycerol 3-phosphate => Cytidine monophosphate + PGP(16:0/16:0) + Hydrogen Ion; enzyme: CDP-diacylglycerol--glycerol-3-phosphate 3-phosphatidyltransferase (PGS1); EC 2.7.8.5
8. Water + PGP(16:0/16:0) => PG(16:0/16:0) + Phosphate; enzyme: Phosphatidylglycerophosphatase GEP4, mitochondrial (GEP4); EC 3.1.3.27
9. PG(16:0/16:0) + CDP-DG(16:0/16:0) => Cytidine monophosphate + Hydrogen Ion + CL(10:0/14:0/22:1(11Z)/26:1(9Z)); enzyme: Cardiolipin synthase (CMP-forming) (CRD1); EC 2.7.8.41
10. CL(10:0/14:0/22:1(11Z)/26:1(9Z)) => CL(10:0/14:0/22:1(11Z)/26:1(9Z)) (the change is not specified)
11. CL(10:0/14:0/22:1(11Z)/26:1(9Z)) => 1-MLCL(0:0/16:0/16:0/16:0); enzyme: lipase Cldp1 (CENPK1137D_3078)
12. 1-MLCL(0:0/16:0/16:0/16:0) => 2-MLCL(16:0/16:0/16:0/0:0)
13. 2-MLCL(16:0/16:0/16:0/0:0) => 2-MLCL(16:0/16:0/16:0/0:0) (the change is not specified)
14. 2-MLCL(16:0/16:0/16:0/0:0) => CL(10:0/14:0/22:1(11Z)/26:1(9Z)); enzyme: transacylase Taz1p (CENPK1137D_1833)

Proteins:
Glycerol-3-phosphate O-acyltransferase 2 (GPT2, P36148); Glycerol-3-phosphate O-acyltransferase 1 (SCT1, P32784); acyl-CoA:lyso-phospholipid acyltransferase (ALE1, Q08548); Probable 1-acyl-sn-glycerol-3-phosphate acyltransferase (SLC1, P33333); Lipase 4 (TGL4, P36165); Lysophosphatidic acid:oleoyl-CoA acyltransferase 1 (LOA1, Q06508); Lipase 5 (TGL5, Q12043); CDP-diacylglycerol--glycerol-3-phosphate 3-phosphatidyltransferase (PGS1, P25578); Phosphatidate cytidylyltransferase, mitochondrial (TAM41, P53230); Phosphatidylglycerophosphatase GEP4, mitochondrial (GEP4, P38812); Protein UPS1, mitochondrial (UPS1, Q05776); Mitochondrial distribution and morphology protein 34 (MDM34, P53083); Phosphatidate cytidylyltransferase (CDS1, P38221); Mitochondrial distribution and morphology protein 35 (MDM35, O60200); Maintenance of mitochondrial morphology protein 1 (MMM1, P41800); Mitochondrial distribution and morphology protein 10 (MDM10, P18409); Mitochondrial distribution and morphology protein 12 (MDM12, Q92328); Cardiolipin synthase (CMP-forming) (CRD1, Q07560); lipase Cldp1 (CENPK1137D_3078, N1P9W4); transacylase Taz1p (CENPK1137D_1833, N1NWI7)

Metabolites:
(2E)-Hexadecenoyl-CoA; 1-MLCL(0:0/16:0/16:0/16:0); 1-palmitoylglycerol 3-phosphate; 2-MLCL(16:0/16:0/16:0/0:0); CDP-DG(10:0/14:0); CDP-DG(16:0/16:0); CL(10:0/14:0/22:1(11Z)/26:1(9Z)); Coenzyme A; Cytidine monophosphate; Cytidine triphosphate; Glycerol 3-phosphate; Glycerone phosphate; Hydrogen Ion; NADP; NADPH; PA(10:0/14:0); PG(16:0/16:0); PGP(16:0/16:0); Palmityl-CoA; Phosphate; Pyrophosphate; Water

References:
PMID 8196651, PMID 7961476, PMID 15210723, PMID 7476212, PMID 8789261, PMID 9169874, PMID 11544256, PMID 8196765, PMID 24374639, PMID 7608137, PMID 1332308, PMID 8972579, PMID 8203164